Pathway: Nitrogen cycle - Klebsiella pneumoniae subsp. pneumoniae KPNIH31
KEGG pathway kpy01310
Organism: Klebsiella pneumoniae subsp. pneumoniae KPNIH31 (Prokaryotes > Bacteria > Enterobacteria > Klebsiella)
Projected from a reference pathway through KEGG orthologs, so not all of it need apply to this organism.
Class: Pathway map

## Dissimilatory nitrate reduction, nitrate => ammonia (module M00530, complete in this genome)
1) Nitrate => Nitrite. Nitrite + Acceptor + H2O <=> Nitrate + Reduced acceptor (R00798, EC 1.7.99.-). Catalysed by nitrate reductase / nitrite oxidoreductase, alpha subunit: narZ (KPNIH31_13575), narZ (KPNIH31_15505); nitrate reductase / nitrite oxidoreductase, beta subunit: narH (KPNIH31_13580), narH (KPNIH31_15500); assimilatory nitrate reductase catalytic subunit: KPNIH31_15535; nitrate reductase gamma subunit: narI (KPNIH31_13590), narI (KPNIH31_15490). Alternatively: Nitrate + Hydroquinone <=> Nitrite + Quinone + H2O (R09497, EC 1.7.5.1). Catalysed by nitrate reductase / nitrite oxidoreductase, alpha subunit: narZ; nitrate reductase / nitrite oxidoreductase, beta subunit: narH; nitrate reductase gamma subunit: narI.
2) Nitrite => Ammonia. Ammonia + 3 NAD+ + 2 H2O <=> Nitrite + 3 NADH + 3 H+ (R00787, EC 1.7.1.15, 1.7.1.4). Catalysed by nitrite reductase [NAD(P)H]: KPNIH31_15540; nitrite reductase (NADH) large subunit: KPNIH31_23780; nitrite reductase (NADH) small subunit: nirD (KPNIH31_23785).

## Modules complete in this genome
Assimilatory nitrate reduction, nitrate => ammonia (M00531)
Dissimilatory nitrate reduction, nitrate => ammonia (M00530)
